metaCyc (sthiele/pyasp): Caffeine metabolism
Organism: an organism or community that the file does not name
3 reactions.
The model file names no subsystems; reactions are grouped by the subsystem or pathway that their identifiers have in BiGG, VMH, KEGG or MetaCyc, so a group may be only a fragment of its pathway.

reaction | equation | compartment | EC | gene rule | PMID
rxn07746 | caffeine: C8H10N4O2 + NADPH: C21H26N7O17P3 + oxygen: O2 + H+: H <-> theobromine: C7H8N4O2 + NADP+: C21H25N7O17P3 + formaldehyde: CH2O + H2O: H2O | CCO-CYTOSOL | - | - | -
rxn07744 | caffeine: C8H10N4O2 + NAD(P)H: HNAD(P)+ + oxygen: O2 + H+: H <-> paraxanthine: C7H8N4O2 + NAD(P)+: + formaldehyde: CH2O + H2O: H2O | CCO-CYTOSOL | - | - | -
rxn07752 | theobromine: C7H8N4O2 + NADPH: C21H26N7O17P3 + oxygen: O2 + H+: H <-> 7-methylxanthine: C6H6N4O2 + NADP+: C21H25N7O17P3 + formaldehyde: CH2O + H2O: H2O | CCO-CYTOSOL | - | - | -